Tryptophan metabolism in Pasteurella multocida
Subsystem of 747.973 (emmamglass/PATHGENN), a genome-scale metabolic model of Pasteurella multocida. It holds 8 reactions and 8 genes.
The model file names no subsystems; reactions are grouped by the subsystem or pathway that their identifiers have in BiGG, VMH, KEGG or MetaCyc, so a group may be only a fragment of its pathway.
Gene identifiers with a prefix, such as lagg:B0E33_10030, appear to be sequence matches in KEGG and can belong to other species.

1. L-Tryptophan Indole-Lyase (Deaminating; Pyruvate-Forming) (rxn00473_c), EC 4.1.99.1
   L-Tryptophan + H2O <=> indol + NH3 + Pyruvate  (cytosol)
   Genes: pdag:4362423_01740

2. Arylformamidase (rxn34212_c), EC 3.5.1.9
   N-Formylkynurenine + H2O <=> L-Kynurenine + Formate + H+  (cytosol)
   Genes: smu:SMU_1172c

3. Aryl-formylamine amidohydrolase (rxn03362_c), EC 3.5.1.9
   5-Hydroxy-N-formylkynurenine + H2O <=> 5-Hydroxykynurenine + Formate + H+  (cytosol)
   Genes: smu:SMU_1172c

4. N-Formylanthranilate amidohydrolase (rxn00729_c), EC 3.5.1.9
   Formylanthranilate + H2O <=> Formate + H+ + Anthranilate  (cytosol)
   Genes: smu:SMU_1172c

5. Indole Acetamide Hydrolase (rxn38702_c), EC 3.5.1.4
   Indole-3-acetamide + H2O => Indoleacetate + NH3  (cytosol)
   Genes: lagg:B0E33_10030

6. Hydorogen-peroxide:hydrogen-peroxide oxidoreductase (rxn11962_c), EC 1.11.1.21, 1.11.1.6
   2 3-Hydroxyanthranilate + 4 O2 => 2 O2- + Cinnavalininate + 2 H2O2 + 2 H+  (cytosol)
   Genes: pdag:4362423_01334

7. 2-Aminomuconate Aminohydrolase (rxn02743_c), EC 3.5.99.5
   o-Aminomuconate + H2O => 4-Oxalocrotonate + NH3  (cytosol)
   Genes: wma:WM2015_1462 or sufl:FIL70_14010 or prn:BW723_00745

8. 2-Oxoadipate Dehydrogenase Complex (rxn33618_c), EC 1.2.4.2, 1.8.1.4, 2.3.1.61
   NAD + CoA + 2-Oxoadipate <=> Glutaryl-CoA + NADH + CO2  (cytosol)
   Genes: pdag:4362423_00900